Path2Models BMID000000141833: Lipoic acid metabolism
Organism: Porphyromonas gingivalis (strain ATCC 33277 / DSM 20709 / JCM 12257)
2 reactions and 1 gene.
The model assigns no subsystems; reactions are grouped by the KEGG pathway of their KEGG reaction, so a group may be only a fragment of its pathway. Arrows are two-way because the pipeline did not curate directions.

reaction | equation | compartment | EC | gene rule | PMID
octanoyl-[acp]:sulfur sulfurtransferase | 2 5'-deoxyadenosine + 2 L-methionine zwitterion + Lipoyl-[acp] ⇌ 2 S-adenosyl-L-methionine + 2 a sulfur acceptor + octanoyl-[acyl-carrier protein] | intracellular | 2.8.1.8 | lipA [PGN_1468] | -
protein N6-(octanoyl)lysine:sulfur sulfurtransferase | 2 5'-deoxyadenosine + 2 L-methionine zwitterion + a [lipoyl-carrier protein] N6-lipoyl-L-lysine ⇌ 2 S-adenosyl-L-methionine + Protein N6-(octanoyl)lysine + 2 a sulfur acceptor | intracellular | 2.8.1.8 | lipA [PGN_1468] | -